Glyoxylate and dicarboxylate metabolism - Limnohabitans sp. INBF002
KEGG pathway limi00630
Organism: Limnohabitans sp. INBF002 (Prokaryotes > Bacteria > Betaproteobacteria > Limnohabitans)
Projected from a reference pathway through KEGG orthologs, so not all of it need apply to this organism.
Only part of this genome's gene assignments is listed here.
Class: Metabolism > Carbohydrate metabolism

## Glyoxylate cycle (module M00012, complete in this genome)
Step 1: Acetyl-CoA + Oxaloacetate <=> Citrate. Citrate + CoA <=> Acetyl-CoA + H2O + Oxaloacetate (R00351, EC 2.3.3.1). Catalysed by citrate synthase: gltA (LINBF2_18460).
Step 2: Citrate <=> cis-Aconitate. Citrate <=> cis-Aconitate + H2O (R01325, EC 4.2.1.3). Catalysed by aconitate hydratase 2 / 2-methylisocitrate dehydratase: acnB (LINBF2_18360).
Step 3: cis-Aconitate <=> Isocitrate. Isocitrate <=> cis-Aconitate + H2O (R01900, EC 4.2.1.3). Catalysed by aconitate hydratase 2 / 2-methylisocitrate dehydratase: acnB.
Step 4: Isocitrate => Glyoxylate. Isocitrate <=> Succinate + Glyoxylate (R00479, EC 4.1.3.1). Catalysed by isocitrate/methylisocitrate lyase: aceA (LINBF2_09600).
Step 5: Acetyl-CoA + Glyoxylate <=> (S)-Malate. (S)-Malate + CoA <=> Acetyl-CoA + H2O + Glyoxylate (R00472, EC 2.3.3.9). Catalysed by malate synthase: glcB (LINBF2_23890).
Step 6: (S)-Malate <=> Oxaloacetate. (S)-Malate + NAD+ <=> Oxaloacetate + NADH + H+ (R00342, EC 1.1.1.37). Catalysed by malate dehydrogenase: mdh (LINBF2_18390).

## Further reactions
- Acetyl-CoA => Acetoacetyl-CoA. 2 Acetyl-CoA <=> CoA + Acetoacetyl-CoA (R00238, EC 2.3.1.9). Catalysed by acetyl-CoA C-acetyltransferase: LINBF2_23090.
- Acetoacetyl-CoA => (R)-3-Hydroxybutanoyl-CoA. (R)-3-Hydroxybutanoyl-CoA + NADP+ <=> Acetoacetyl-CoA + NADPH + H+ (R01977, EC 1.1.1.36). Catalysed by acetoacetyl-CoA reductase: phbB-1 (LINBF2_09780).
- Glycolate + Oxygen <=> Glyoxylate + Hydrogen peroxide (R00475, EC 1.1.3.15). Catalysed by glycolate dehydrogenase FAD-linked subunit: glcD (LINBF2_01810); glycolate dehydrogenase FAD-binding subunit: glcE (LINBF2_00470); glycolate dehydrogenase iron-sulfur subunit: glcF (LINBF2_00480).
- Glyoxylate + L-Glutamate => 2-Oxoglutarate + Glycine. Glycine + 2-Oxoglutarate <=> Glyoxylate + L-Glutamate (R00372, EC 2.6.1.-). Catalysed by 2-aminoadipate transaminase: LINBF2_08520.
- Glyoxylate => Glycine. L-Alanine + Glyoxylate <=> Pyruvate + Glycine (R00369, EC 2.6.1.-). Catalysed by 2-aminoadipate transaminase: LINBF2_08520.
- Glycine => L-Serine. 5,10-Methylenetetrahydrofolate + Glycine + H2O <=> Tetrahydrofolate + L-Serine (R00945, EC 2.1.2.1). Catalysed by glycine hydroxymethyltransferase: glyA (LINBF2_16800).
- Glycine => Ammonia. Glycine + Tetrahydrofolate + NAD+ <=> 5,10-Methylenetetrahydrofolate + Ammonia + CO2 + NADH + H+ (R01221, EC 1.4.1.27). Catalysed by dihydrolipoyl dehydrogenase: lpdA (LINBF2_11540), odhL (LINBF2_11780); glycine cleavage system H protein: gcvH (LINBF2_08540).
- Formate <=> CO2. Formate + NAD+ <=> H+ + CO2 + NADH (R00519, EC 1.17.1.9). Catalysed by formate dehydrogenase iron-sulfur subunit: fdhB (LINBF2_21350); formate dehydrogenase subunit gamma: fdhC (LINBF2_21330).
- Glycolate => Glyoxylate. Glycolate + Acceptor <=> Glyoxylate + Reduced acceptor (R00476, EC 1.1.99.14). Catalysed by glycolate dehydrogenase FAD-linked subunit: glcD; glycolate dehydrogenase FAD-binding subunit: glcE; glycolate dehydrogenase iron-sulfur subunit: glcF.
- L-Glutamate => L-Glutamine. ATP + L-Glutamate + Ammonia <=> ADP + Orthophosphate + L-Glutamine (R00253, EC 6.3.1.2). Catalysed by glutamine synthetase: glnA (LINBF2_17150).
- Acetate => Acetyl-CoA. ATP + Acetate + CoA <=> AMP + Diphosphate + Acetyl-CoA (R00235, EC 6.2.1.1). Catalysed by acetyl-CoA synthetase: acsA (LINBF2_05500).
- (R,R)-Tartaric acid <=> Oxaloacetate. (R,R)-Tartaric acid <=> Oxaloacetate + H2O (R00339, EC 4.2.1.32). Catalysed by L(+)-tartrate dehydratase alpha subunit: ttdA (LINBF2_05770); L(+)-tartrate dehydratase beta subunit: ttdB (LINBF2_05780).
- 4-Hydroxy-2-oxoglutarate <=> Pyruvate + Glyoxylate (R00470, EC 4.1.3.42). Catalysed by 2-dehydro-3-deoxyphosphogluconate aldolase / (4S)-4-hydroxy-2-oxoglutarate aldolase: LINBF2_12260.
- N-Formylderivatives => Formate. 10-Formyltetrahydrofolate + H2O <=> Formate + Tetrahydrofolate (R00944, EC 3.5.1.10). Catalysed by formyltetrahydrofolate deformylase: purU (LINBF2_01830).

## Modules complete in this genome
- Glyoxylate cycle (M00012)
